2-Acyl-sn-glycero-3-phosphoethanolamine (N-C12:0) metabolism (SMP0704672)

Organism: Burkholderia sp. 383
Category: Metabolite Pathway / Metabolic
Propagated by homology from SMP0653513

Summary
The metabolism of 1-Acyl-sn-glycero-3-phosphoethanolamine compounds represents a tightly coordinated sequence of biosynthetic and degradative processes that connect lipid metabolism with central carbon pathways such as glycolysis. The pathway typically begins with the formation of glycerol 3-phosphate, generated through the NADPH-dependent reduction of dihydroxyacetone phosphate (DHAP) by glycerol-3-phosphate dehydrogenase, linking the lipid pathway to glycolytic intermediates. This glycerol 3-phosphate then serves as a foundational scaffold for phospholipid biosynthesis. In the first acylation step, glycerol-3-phosphate acyltransferase transfers an acyl group from a corresponding acyl-CoA (such as lauroyl-, myristoyl-, or palmitoyl-CoA) to the sn-1 position, producing a lysophosphatidic acid (LysoPA) species. A second acyl chain, typically unsaturated, is added at the sn-2 position by 1-acylglycerol-3-phosphate O-acyltransferase, forming a fully acylated phosphatidic acid (PA). This PA is then activated by CDP-diglyceride synthetase using cytidine triphosphate (CTP) to yield CDP-diacylglycerol (CDP-DG), a key intermediate in the biosynthesis of phospholipids. Through the action of phosphatidylserine synthase, L-serine is incorporated to form phosphatidylserine (PS), which is subsequently decarboxylated by phosphatidylserine decarboxylase to produce phosphatidylethanolamine (PE). This PE can then undergo N-acylation of its ethanolamine headgroup, catalyzed by phospholipase A1, which transfers an additional acyl group (often saturated) from an acyl-CoA to form 1-Acyl-sn-glycero-3-phosphoethanolamine (N-acyl-PE). At this point, the N-acyl-PE molecule may function as a membrane-associated signaling or structural lipid. However, it can also be routed back into central metabolism. Glycerophosphoryl diester phosphodiesterase hydrolyzes the compound to yield 1-acyl-sn-glycerol 3-phosphate, ethanolamine, and a proton. The liberated ethanolamine is further catabolized by ethanolamine ammonia-lyase, which converts it into acetaldehyde and ammonia. Acetaldehyde is then oxidized by acetaldehyde dehydrogenase in the presence of NAD⁺ and Coenzyme A to form acetyl-CoA, a core metabolic intermediate that feeds directly into the TCA cycle or glycolysis via the acetyl-CoA.